Pathway: 2-Oxocarboxylic acid metabolism - Pseudoalteromonas xiamenensis
KEGG pathway pxi01210
Organism: Pseudoalteromonas xiamenensis (Prokaryotes > Bacteria > other Gammaproteobacteria > Pseudoalteromonas)
Derived from the reference map by orthology, which does not show that the pathway is active here.
Class: Pathway map

Valine/isoleucine biosynthesis, pyruvate => valine / 2-oxobutanoate => isoleucine (module M00019, complete in this genome):
Step 1: Pyruvate => (S)-2-Acetolactate. (S)-2-Acetolactate + CO2 <=> 2 Pyruvate (R00226, EC 2.2.1.6). Catalysed by acetolactate synthase I/II/III large subunit: J5O05_12380, J5O05_20210; acetolactate synthase I/III small subunit: ilvN (J5O05_20205); acetolactate synthase II small subunit: ilvM (J5O05_12385).
Step 2: (S)-2-Acetolactate <=> 3-Hydroxy-3-methyl-2-oxobutanoic acid (R05071, EC 1.1.1.86). Catalysed by ketol-acid reductoisomerase: ilvC (J5O05_16335).
Step 3: 3-Hydroxy-3-methyl-2-oxobutanoic acid => (R)-2,3-Dihydroxy-3-methylbutanoate. (R)-2,3-Dihydroxy-3-methylbutanoate + NADP+ <=> 3-Hydroxy-3-methyl-2-oxobutanoic acid + NADPH + H+ (R04440, EC 1.1.1.86). Catalysed by ketol-acid reductoisomerase: ilvC.
Alternative to steps 2-3: (S)-2-Acetolactate => (R)-2,3-Dihydroxy-3-methylbutanoate. (R)-2,3-Dihydroxy-3-methylbutanoate + NADP+ <=> (S)-2-Acetolactate + NADPH + H+ (R04439, EC 1.1.1.86). Catalysed by ketol-acid reductoisomerase: ilvC.
Step 4: (R)-2,3-Dihydroxy-3-methylbutanoate => 3-Methyl-2-oxobutanoic acid. (R)-2,3-Dihydroxy-3-methylbutanoate <=> 3-Methyl-2-oxobutanoic acid + H2O (R04441, EC 4.2.1.9). Catalysed by dihydroxy-acid dehydratase: ilvD (J5O05_12395).
Step 5: 3-Methyl-2-oxobutanoic acid <=> L-Valine. L-Valine + 2-Oxoglutarate <=> 3-Methyl-2-oxobutanoic acid + L-Glutamate (R01214, EC 2.6.1.42). Catalysed by branched-chain amino acid aminotransferase: J5O05_12390.
Step 6: New starting compound: 2-Oxobutanoate => (S)-2-Aceto-2-hydroxybutanoate. Pyruvate + 2-Oxobutanoate <=> (S)-2-Aceto-2-hydroxybutanoate + CO2 (R08648, EC 2.2.1.6). Catalysed by acetolactate synthase I/II/III large subunit: J5O05_12380, J5O05_20210; acetolactate synthase I/III small subunit: ilvN; acetolactate synthase II small subunit: ilvM.
Step 7: (S)-2-Aceto-2-hydroxybutanoate <=> (R)-3-Hydroxy-3-methyl-2-oxopentanoate (R05069, EC 1.1.1.86). Catalysed by ketol-acid reductoisomerase: ilvC.
Step 8: (R)-3-Hydroxy-3-methyl-2-oxopentanoate => (R)-2,3-Dihydroxy-3-methylpentanoate. (R)-2,3-Dihydroxy-3-methylpentanoate + NADP+ <=> (R)-3-Hydroxy-3-methyl-2-oxopentanoate + NADPH + H+ (R05068, EC 1.1.1.86). Catalysed by ketol-acid reductoisomerase: ilvC.
Step 9: (R)-2,3-Dihydroxy-3-methylpentanoate => (S)-3-Methyl-2-oxopentanoic acid. (R)-2,3-Dihydroxy-3-methylpentanoate <=> (S)-3-Methyl-2-oxopentanoic acid + H2O (R05070, EC 4.2.1.9). Catalysed by dihydroxy-acid dehydratase: ilvD.
Step 10: (S)-3-Methyl-2-oxopentanoic acid <=> L-Isoleucine. L-Isoleucine + 2-Oxoglutarate <=> (S)-3-Methyl-2-oxopentanoic acid + L-Glutamate (R02199, EC 2.6.1.42). Catalysed by branched-chain amino acid aminotransferase: J5O05_12390.

Leucine biosynthesis, 2-oxoisovalerate => 2-oxoisocaproate (module M00432, complete in this genome):
Step 1: 3-Methyl-2-oxobutanoic acid + Acetyl-CoA => alpha-Isopropylmalate. alpha-Isopropylmalate + CoA <=> Acetyl-CoA + 3-Methyl-2-oxobutanoic acid + H2O (R01213, EC 2.3.3.13). Catalysed by 2-isopropylmalate synthase: leuA (J5O05_10500).
Step 2: alpha-Isopropylmalate => (2R,3S)-3-Isopropylmalate. alpha-Isopropylmalate <=> 2-Isopropylmaleate + H2O (R03968, EC 4.2.1.33). Catalysed by 3-isopropylmalate/(R)-2-methylmalate dehydratase large subunit: leuC (J5O05_10510); 3-isopropylmalate/(R)-2-methylmalate dehydratase small subunit: leuD (J5O05_10515). Then: (2R,3S)-3-Isopropylmalate <=> 2-Isopropylmaleate + H2O (R04001, EC 4.2.1.33). Catalysed by 3-isopropylmalate/(R)-2-methylmalate dehydratase large subunit: leuC; 3-isopropylmalate/(R)-2-methylmalate dehydratase small subunit: leuD.
Step 3: (2R,3S)-3-Isopropylmalate => 4-Methyl-2-oxopentanoate. (2R,3S)-3-Isopropylmalate + NAD+ <=> (2S)-2-Isopropyl-3-oxosuccinate + NADH + H+ (R04426, EC 1.1.1.85). Catalysed by 3-isopropylmalate dehydrogenase: leuB (J5O05_10505). Then: 4-Methyl-2-oxopentanoate + CO2 <=> (2S)-2-Isopropyl-3-oxosuccinate (R01652). Non-enzymatic.

Citrate cycle, first carbon oxidation, oxaloacetate => 2-oxoglutarate (module M00010, partly present):
Step 1: Oxaloacetate + Acetyl-CoA => Citrate. Citrate + CoA <=> Acetyl-CoA + H2O + Oxaloacetate (R00351, EC 2.3.3.5). Catalysed by 2-methylcitrate synthase: prpC (J5O05_17915).
Step 2: Citrate => Isocitrate. Reaction R01325 then R01900 or R01324. No gene is listed for this step.
Step 3: Isocitrate => 2-Oxoglutarate. Isocitrate + NADP+ <=> Oxalosuccinate + NADPH + H+ (R01899, EC 1.1.1.42). Catalysed by isocitrate dehydrogenase: J5O05_00255. Then: Oxalosuccinate <=> 2-Oxoglutarate + CO2 (R00268, EC 1.1.1.42). Catalysed by isocitrate dehydrogenase: J5O05_00255. Alternatively: Isocitrate + NADP+ <=> 2-Oxoglutarate + CO2 + NADPH + H+ (R00267, EC 1.1.1.42). Catalysed by isocitrate dehydrogenase: J5O05_00255. Alternatively: Isocitrate + NAD+ <=> 2-Oxoglutarate + CO2 + NADH + H+ (R00709, EC 1.1.1.41). Catalysed by isocitrate dehydrogenase (NAD+): J5O05_20215.

Ornithine biosynthesis, glutamate => ornithine (module M00028, partly present):
Step 1: L-Glutamate => N-Acetyl-L-glutamate. Acetyl-CoA + L-Glutamate <=> CoA + N-Acetyl-L-glutamate (R00259, EC 2.3.1.1). Catalysed by amino-acid N-acetyltransferase: argA (J5O05_16265).
Step 2: N-Acetyl-L-glutamate => N-Acetyl-L-glutamate 5-phosphate. ATP + N-Acetyl-L-glutamate <=> ADP + N-Acetyl-L-glutamate 5-phosphate (R02649, EC 2.7.2.8). Catalysed by acetylglutamate kinase: argB (J5O05_12150).
Step 3: N-Acetyl-L-glutamate 5-phosphate => N-Acetyl-L-glutamate 5-semialdehyde. Reaction R03443. No gene is listed for this step.
Step 4: N-Acetyl-L-glutamate 5-semialdehyde => N-Acetylornithine. N-Acetylornithine + 2-Oxoglutarate <=> N-Acetyl-L-glutamate 5-semialdehyde + L-Glutamate (R02283, EC 2.6.1.11). Catalysed by acetylornithine/N-succinyldiaminopimelate aminotransferase: J5O05_11370, J5O05_20050.
Step 5: N-Acetylornithine => L-Ornithine. N-Acetylornithine + H2O <=> Acetate + L-Ornithine (R00669, EC 3.5.1.16). Catalysed by acetylornithine deacetylase: argE (J5O05_12140).

Isoleucine biosynthesis, pyruvate => 2-oxobutanoate (module M00535, partly present):
Step 1: Pyruvate => (R)-2-Methylmalate. Reaction R07399. No gene is listed for this step.
Step 2: (R)-2-Methylmalate => 2-Methylmaleate. (R)-2-Methylmalate <=> 2-Methylmaleate + H2O (R03896, EC 4.2.1.35). Catalysed by 3-isopropylmalate/(R)-2-methylmalate dehydratase large subunit: leuC; 3-isopropylmalate/(R)-2-methylmalate dehydratase small subunit: leuD.
Step 3: 2-Methylmaleate => D-erythro-3-Methylmalate. 2-Methylmaleate + H2O <=> D-erythro-3-Methylmalate (R03898, EC 4.2.1.35). Catalysed by 3-isopropylmalate/(R)-2-methylmalate dehydratase large subunit: leuC; 3-isopropylmalate/(R)-2-methylmalate dehydratase small subunit: leuD.
Step 4: D-erythro-3-Methylmalate => 2-Oxobutanoate. 2-Oxobutanoate + CO2 + NADH + H+ <=> D-erythro-3-Methylmalate + NAD+ (R00994, EC 1.1.1.85). Catalysed by 3-isopropylmalate dehydrogenase: leuB.

Further reactions:
4-Phospho-L-aspartate => L-Aspartate 4-semialdehyde. L-Aspartate 4-semialdehyde + Orthophosphate + NADP+ <=> 4-Phospho-L-aspartate + NADPH + H+ (R02291, EC 1.2.1.11). Catalysed by aspartate-semialdehyde dehydrogenase: J5O05_03685, asd (J5O05_20485).
2-Oxoglutarate <=> L-Glutamate. L-Alanine + 2-Oxoglutarate <=> Pyruvate + L-Glutamate (R00258, EC 2.6.1.2). Catalysed by alanine-synthesizing transaminase: J5O05_02090.
Links 2-Oxoglutarate + L-Phenylalanine and L-Glutamate + Phenylpyruvate. L-Phenylalanine + 2-Oxoglutarate <=> Phenylpyruvate + L-Glutamate (R00694, EC 2.6.1.1). Catalysed by aspartate aminotransferase: J5O05_03355.
Links 2-Oxoglutarate + L-Tyrosine and L-Glutamate + 3-(4-Hydroxyphenyl)pyruvate. L-Tyrosine + 2-Oxoglutarate <=> 3-(4-Hydroxyphenyl)pyruvate + L-Glutamate (R00734, EC 2.6.1.1). Catalysed by aspartate aminotransferase: J5O05_03355.
2-Oxoglutarate => Succinyl-CoA. 2-Oxoglutarate + CoA + NAD+ <=> Succinyl-CoA + CO2 + NADH + H+ (R08549, EC 1.2.1.105). Catalysed by 2-oxoglutarate dehydrogenase E1 component: J5O05_00585; dihydrolipoyl dehydrogenase: lpdA (J5O05_06470); 2-oxoglutarate dehydrogenase E2 component (dihydrolipoamide succinyltransferase): odhB (J5O05_00590).
2-Oxoadipate => Glutaryl-CoA. 2-Oxoadipate + CoA + NAD+ <=> Glutaryl-CoA + CO2 + NADH + H+ (R01933, EC 1.2.1.-). Catalysed by dihydrolipoyl dehydrogenase: lpdA; 2-oxoglutarate dehydrogenase E2 component (dihydrolipoamide succinyltransferase): odhB.
Pyruvate => Acetyl-CoA. Pyruvate + CoA + NAD+ <=> Acetyl-CoA + CO2 + NADH + H+ (R00209, EC 1.2.1.104). Catalysed by pyruvate dehydrogenase E1 component: aceE (J5O05_06480); dihydrolipoyl dehydrogenase: lpdA; pyruvate dehydrogenase E2 component (dihydrolipoyllysine-residue acetyltransferase): aceF (J5O05_06475).
3-Methyl-2-oxobutanoic acid => 2-Methylpropanoyl-CoA. 3-Methyl-2-oxobutanoic acid + CoA + NAD+ <=> 2-Methylpropanoyl-CoA + CO2 + NADH + H+ (R01210, EC 1.2.1.25). Catalysed by 2-oxoisovalerate dehydrogenase E1 component subunit beta: J5O05_00670; dihydrolipoyl dehydrogenase: lpdA.
2-Oxobutanoate <=> (S)-2-Aminobutanoate. (S)-2-Aminobutanoate + 2-Oxoglutarate <=> 2-Oxobutanoate + L-Glutamate (R10991, EC 2.6.1.42). Catalysed by branched-chain amino acid aminotransferase: J5O05_12390.
(S)-3-Methyl-2-oxopentanoic acid => (S)-2-Methylbutanoyl-CoA. (S)-3-Methyl-2-oxopentanoic acid + CoA + NAD+ <=> (S)-2-Methylbutanoyl-CoA + CO2 + NADH + H+ (R03171, EC 1.2.1.25). Catalysed by 2-oxoisovalerate dehydrogenase E1 component subunit beta: J5O05_00670; dihydrolipoyl dehydrogenase: lpdA.
Oxaloacetate <=> L-Aspartate. L-Aspartate + 2-Oxoglutarate <=> Oxaloacetate + L-Glutamate (R00355, EC 2.6.1.1). Catalysed by aspartate aminotransferase: J5O05_03355.
alpha-Isopropylmalate => (2R,3S)-3-Isopropylmalate. (2R,3S)-3-Isopropylmalate <=> alpha-Isopropylmalate (R10170, EC 4.2.1.33). Catalysed by 3-isopropylmalate/(R)-2-methylmalate dehydratase large subunit: leuC; 3-isopropylmalate/(R)-2-methylmalate dehydratase small subunit: leuD.
(2R,3S)-3-Isopropylmalate => 4-Methyl-2-oxopentanoate. (2R,3S)-3-Isopropylmalate + NAD+ <=> 4-Methyl-2-oxopentanoate + CO2 + NADH + H+ (R10052, EC 1.1.1.85). Catalysed by 3-isopropylmalate dehydrogenase: leuB.
4-Methyl-2-oxopentanoate <=> L-Leucine. L-Leucine + 2-Oxoglutarate <=> 4-Methyl-2-oxopentanoate + L-Glutamate (R01090, EC 2.6.1.42). Catalysed by branched-chain amino acid aminotransferase: J5O05_12390.
4-Methyl-2-oxopentanoate => 3-Methylbutanoyl-CoA. 4-Methyl-2-oxopentanoate + CoA + NAD+ <=> 3-Methylbutanoyl-CoA + CO2 + NADH + H+ (R01651, EC 1.2.1.25). Catalysed by 2-oxoisovalerate dehydrogenase E1 component subunit beta: J5O05_00670; dihydrolipoyl dehydrogenase: lpdA.
2-(2'-Methylthio)ethylmalic acid <=> 3-(2'-Methylthio)ethylmalic acid (R08620, EC 4.2.1.170). Catalysed by 3-isopropylmalate/(R)-2-methylmalate dehydratase large subunit: leuC.
Links 2-Oxo-5-methylthiopentanoic acid and Homomethionine. 2-Oxo-5-methylthiopentanoic acid + L-Amino acid <=> Homomethionine + 2-Oxo acid (R08622, EC 2.6.1.-). Catalysed by branched-chain amino acid aminotransferase: J5O05_12390.
2-(3'-Methylthio)propylmalic acid <=> 3-(3'-Methylthio)propylmalic acid (R08624, EC 4.2.1.170). Catalysed by 3-isopropylmalate/(R)-2-methylmalate dehydratase large subunit: leuC.
Links 2-Oxo-6-methylthiohexanoic acid and Dihomomethionine. 2-Oxo-6-methylthiohexanoic acid + L-Amino acid <=> Dihomomethionine + 2-Oxo acid (R08626, EC 2.6.1.-). Catalysed by branched-chain amino acid aminotransferase: J5O05_12390.
2-(4'-Methylthio)butylmalic acid <=> 3-(4'-Methylthio)butylmalic acid (R08628, EC 4.2.1.170). Catalysed by 3-isopropylmalate/(R)-2-methylmalate dehydratase large subunit: leuC.
2-(5'-Methylthio)pentylmalic acid <=> 3-(5'-Methylthio)pentylmalic acid (R08634, EC 4.2.1.170). Catalysed by 3-isopropylmalate/(R)-2-methylmalate dehydratase large subunit: leuC.
2-(6'-Methylthio)hexylmalic acid <=> 3-(6'-Methylthio)hexylmalic acid (R08641, EC 4.2.1.170). Catalysed by 3-isopropylmalate/(R)-2-methylmalate dehydratase large subunit: leuC.
2-(7'-Methylthio)heptylmalic acid <=> 3-(7'-Methylthio)heptylmalic acid (R08645, EC 4.2.1.170). Catalysed by 3-isopropylmalate/(R)-2-methylmalate dehydratase large subunit: leuC.

Modules complete in this genome:
Valine/isoleucine biosynthesis, pyruvate => valine / 2-oxobutanoate => isoleucine (M00019)
Citrate cycle, second carbon oxidation, 2-oxoglutarate => oxaloacetate (M00011)
Leucine biosynthesis, 2-oxoisovalerate => 2-oxoisocaproate (M00432)
Pyruvate oxidation, pyruvate => acetyl-CoA (M00307)
